# De Novo Triacylglycerol Biosynthesis TG(16:1(9Z)/18:0/20:3(8Z,11Z,14Z)) (SMP0065508, PW066518)

Organism: Mus musculus
Category: Metabolic

## Reactions
1. NADH + Dihydroxyacetone phosphate + Hydrogen Ion => NAD + Glycerol 3-phosphate; catalyst: Glycerol-3-phosphate dehydrogenase [NAD(+)], cytoplasmic (Gpd1)
2. Palmitoleyl-CoA + Glycerol 3-phosphate => Coenzyme A + LPA(16:1(9Z)/0:0); catalyst: Glycerol-3-phosphate acyltransferase 1, mitochondrial (Gpam)
3. Transport: LPA(16:1(9Z)/0:0) [Mitochondrial Outer Membrane] => LPA(16:1(9Z)/0:0) [Endoplasmic Reticulum Membrane]
4. Stearoyl-CoA + LPA(16:1(9Z)/0:0) => Coenzyme A + PA(16:1(9Z)/18:0); catalyst: 1-acyl-sn-glycerol-3-phosphate acyltransferase beta (Agpat2)
5. PA(16:1(9Z)/18:0) + Water => Phosphate + DG(16:1(9Z)/18:0/0:0); catalyst: Phosphatidate phosphatase LPIN1 (Lpin1)
6. Dihomo-gamma-Linolenoyl-CoA + DG(16:1(9Z)/18:0/0:0) => Coenzyme A + TG(16:1(9Z)/18:0/20:3(8Z,11Z,14Z)); catalyst: Diacylglycerol O-acyltransferase 1 (Dgat1)

## Linked pathways
Glycolysis via Dihydroxyacetone phosphate

## Proteins
Diacylglycerol O-acyltransferase 1 (Dgat1, Q9Z2A7); Glycerol-3-phosphate acyltransferase 1, mitochondrial (Gpam, Q61586); Phosphatidate phosphatase LPIN1 (Lpin1, Q91ZP3); 1-acyl-sn-glycerol-3-phosphate acyltransferase beta (Agpat2, Q8K3K7); Glycerol-3-phosphate dehydrogenase [NAD(+)], cytoplasmic (Gpd1, P13707)

## Metabolites
Coenzyme A; DG(16:1(9Z)/18:0/0:0); Dihomo-gamma-Linolenoyl-CoA; Dihydroxyacetone phosphate; Glycerol 3-phosphate; Hydrogen Ion; LPA(16:1(9Z)/0:0); NAD; NADH; PA(16:1(9Z)/18:0); Palmitoleyl-CoA; Phosphate; Stearoyl-CoA; TG(16:1(9Z)/18:0/20:3(8Z,11Z,14Z)); Water

## Description
A triglyceride (TG, triacylglycerol, TAG, or triacylglyceride) is an ester derived from glycerol and three fatty acids. Triglycerides are the main constituents of body fat in humans and other animals, as well as vegetable fat. They are also present in the blood to enable the bidirectional transference of adipose fat and blood glucose from the liver, and are a major component of human skin oils (Wikipedia). De novo biosynthesis of triglycerides is also known as the phosphatidic acid pathway, and it is mainly associated with the liver and adipose tissue. All membrane-localized enzymes are coloured dark green in the image. First, dihydroxyacetone phosphate (or glycerone phosphate) from glycolysis is used by the cytosolic enzyme glycerol-3-phosphate dehydrogenase [NAD(+)] to synthesize sn-glycerol 3-phosphate. Second, the mitochondrial outer membrane enzyme glycerol-3-phosphate acyltransferase esterifies an acyl-group to the sn-1 position of sn-glycerol 3-phosphate to form 1-acyl-sn-glycerol 3-phosphate (lysophosphatidic acid or LPA). The next three steps are localized to the endoplasmic reticulum membrane. The enzyme 1-acyl-sn-glycerol-3-phosphate acyltransferase converts LPA into phosphatidic acid (1,2-diacyl-sn-glycerol 3-phosphate) by esterifying an acyl-group to the sn-2 position of the glycerol backbone. Next, magnesium-dependent phosphatidate phosphatase catalyzes the conversion of phosphatidic acid into diacylglycerol. Last, the enzyme diacylglycerol O-acyltransferase synthesizes triacylglycerol from diacylglycerol and a fatty acyl-CoA.